Gut microbiome atlas model msp_0573: genome-scale metabolic model of Eggerthella lenta (metagenomic species pangenome msp_0573)
An automatically built model of a metagenomic species pangenome from the Human Gut Microbiome Atlas. It has no gene rules.

The model has 1714 reactions, 1725 metabolites and 0 genes. Metabolites by compartment: cytosol 1577, boundary 143, extracellular 4, extracellularC 1.
The model file names no subsystems; reactions are grouped by the subsystem or pathway that their identifiers have in BiGG, VMH, KEGG or MetaCyc, so a group may be only a fragment of its pathway.

Subsystems (reactions, genes):
- Reactions with no subsystem: 485, 0
- Transport: 156, 0
- Exchange and demand reactions: 134, 0
- Purine metabolism: 68, 0
- Pyrimidine metabolism: 46, 0
- Fatty acid biosynthesis: 34, 0
- Cysteine and methionine metabolism: 28, 0
- Arginine and proline metabolism: 26, 0
- Porphyrin and chlorophyll metabolism: 24, 0
- Glycolysis / Gluconeogenesis: 22, 0
- Amino sugar and nucleotide sugar metabolism: 22, 0
- Glycine, serine and threonine metabolism: 18, 0
- Aminoacyl-tRNA biosynthesis: 18, 0
- Alanine, aspartate and glutamate metabolism: 17, 0
- Terpenoid backbone biosynthesis: 16, 0
- Biosynthesis of 12-, 14- and 16-membered macrolides: 16, 0
- Nicotinate and nicotinamide metabolism: 15, 0
- Phenylalanine, tyrosine and tryptophan biosynthesis: 15, 0
- Ubiquinone and other terpenoid-quinone biosynthesis: 15, 0
- Pentose phosphate pathway: 15, 0
- Histidine metabolism: 15, 0
- Lysine biosynthesis: 14, 0
- Galactose metabolism: 14, 0
- Glycerolipid metabolism: 14, 0
- Primary bile acid biosynthesis: 14, 0
- Glyoxylate and dicarboxylate metabolism: 13, 0
- Phenylalanine metabolism: 13, 0
- Pentose and glucuronate interconversions: 13, 0
- Tryptophan metabolism: 13, 0
- Valine, leucine and isoleucine biosynthesis: 13, 0
- Pantothenate and CoA biosynthesis: 12, 0
- Starch and sucrose metabolism: 12, 0
- Glycerophospholipid metabolism: 12, 0
- Fatty acid elongation: 12, 0
- Pyruvate metabolism: 11, 0
- One carbon pool by folate: 11, 0
- Citrate cycle (TCA cycle): 10, 0
- Folate biosynthesis: 10, 0
- Thiamine metabolism: 10, 0
- Valine, leucine and isoleucine degradation: 10, 0
- Steroid hormone biosynthesis: 10, 0
- Glutathione metabolism: 9, 0
- Propanoate metabolism: 9, 0
- Butanoate metabolism: 9, 0
- Fatty Acid Degradation: 9, 0
- Tyrosine metabolism: 9, 0
- Peptidoglycan biosynthesis: 9, 0
- alpha-Linolenic acid metabolism: 9, 0
- Nitrogen metabolism: 8, 0
- Streptomycin biosynthesis: 8, 0
- beta-Alanine metabolism: 8, 0
- Fructose and mannose metabolism: 8, 0
- Chloroalkane and chloroalkene degradation: 8, 0
- Drug metabolism - other enzymes: 8, 0
- Methane metabolism: 6, 0
- Vitamin B6 metabolism: 6, 0
- Taurine and hypotaurine metabolism: 5, 0
- Sphingolipid metabolism: 5, 0
- Benzoate degradation: 5, 0
- Chlorocyclohexane and chlorobenzene degradation: 5, 0
- Riboflavin metabolism: 4, 0
- D-Glutamine and D-glutamate metabolism: 4, 0
- Carotenoid biosynthesis: 4, 0
- Ascorbate and aldarate metabolism: 4, 0
- Selenocompound metabolism: 4, 0
- Aminobenzoate degradation: 4, 0
- D-Alanine metabolism: 3, 0
- Sulfur metabolism: 3, 0
- Phosphonate and phosphinate metabolism: 3, 0
- Biotin metabolism: 3, 0
- Inositol phosphate metabolism: 3, 0
- Limonene and pinene degradation: 3, 0
- Nitrotoluene degradation: 3, 0
- Geraniol degradation: 3, 0
- Drug metabolism - cytochrome P450: 3, 0
- Synthesis and degradation of ketone bodies: 2, 0
- Carbon fixation in photosynthetic organisms: 2, 0
- L-idonate degradation: 2, 0
- Caprolactam degradation: 2, 0
- Cyanoamino acid metabolism: 2, 0
- Tropane, piperidine and pyridine alkaloid biosynthesis: 2, 0
- Lysine degradation: 2, 0
- Styrene degradation: 2, 0
- Polyketide sugar unit biosynthesis: 2, 0
- Butirosin and neomycin biosynthesis: 2, 0
- Biosynthesis of vancomycin group antibiotics: 2, 0
- Naphthalene degradation: 2, 0
- Arachidonic acid metabolism: 2, 0
- adenosylcobalamin biosynthesis II (aerobic): 2, 0
- (aminomethyl)phosphonate degradation: 1, 0
- pyruvate fermentation to acetate and lactate I: 1, 0
- Carbon fixation pathways in prokaryotes: 1, 0
- superpathway of chorismate metabolism: 1, 0
- S-methyl-5-thio-alpha-D-ribose 1-phosphate degradation II: 1, 0
- pentose phosphate pathway (oxidative branch) I: 1, 0
- trehalose biosynthesis I: 1, 0
- beta-alanine biosynthesis II: 1, 0
- glycerol degradation V: 1, 0
- superpathway of (Kdo)2-lipid A biosynthesis: 1, 0
- succinoglycan biosynthesis: 1, 0
- sedoheptulose bisphosphate bypass: 1, 0
- L-lysine biosynthesis I: 1, 0
- C5-Branched dibasic acid metabolism: 1, 0
- phenylmercury acetate degradation: 1, 0
- Biosynthesis of siderophore group nonribosomal peptides: 1, 0
- superpathway of seleno-compound metabolism: 1, 0
- lactose degradation II: 1, 0
- Phenylpropanoid biosynthesis: 1, 0
- Ethylbenzene degradation: 1, 0
- unsaturated, even numbered fatty acid beta-oxidation: 1, 0
- Lipopolysaccharide biosynthesis: 1, 0
- Xylene degradation: 1, 0
- Biosynthesis of ansamycins: 1, 0
- Metabolism of xenobiotics by cytochrome P450: 1, 0
- glycine betaine biosynthesis IV (from glycine): 1, 0
- kojibiose degradation: 1, 0
- long-chain fatty acid activation: 1, 0
- hydrogen oxidation II (aerobic, NAD): 1, 0
- N-Glycan biosynthesis: 1, 0
- Ether lipid metabolism: 1, 0
- arsenate detoxification I (glutaredoxin): 1, 0
- Penicillin and cephalosporin biosynthesis: 1, 0
- hydrogen oxidation III (anaerobic, NADP): 1, 0
- UREA CYCLE: 1, 0
- vancomycin resistance I: 1, 0
- Biosynthesis of unsaturated fatty acids: 1, 0
- enterobacterial common antigen biosynthesis: 1, 0
- superpathway of cytosolic glycolysis (plants), pyruvate dehydrogenase and TCA cycle: 1, 0
- superpathway of fatty acid biosynthesis II (plant): 1, 0
- superpathway of branched chain amino acid biosynthesis: 1, 0
- superpathway of phospholipid biosynthesis I (bacteria): 1, 0
- 1,5-anhydrofructose degradation: 1, 0
- ketogluconate metabolism: 1, 0
- ATP biosynthesis: 1, 0
- L-leucine degradation I: 1, 0

Biomass reaction Biomass_Bacteria: 54.613 H2O + 59.98 ATP + 0.001787 NAD + 4.5e-05 NADH + 0.000335 NADPH + 0.000112 NADP + 0.000168 CoA + 0.01128 NH3 + 0.000223 FAD + 0.000223 Pyridoxal phosphate + 0.000223 S-Adenosyl-L-methionine + 0.000279 Acetyl-CoA + 0.2557 L-Glutamate + 0.000223 Heme + 0.003008 Mn2+ + 0.5953 Glycine + 0.003008 Zn2+ + 0.4991 L-Alanine + 0.2091 GTP + 0.3334 L-Lysine + 0.2342 L-Aspartate + 0.000223 GSH + 0.00376 Sulfate + 0.2874 L-Arginine + 0.1298 CTP + 0.2557 L-Glutamine + 0.2097 L-Serine + 0.000223 TPP + 0.003008 Cu2+ + 0.1493 L-Methionine + 0.1401 UTP + 0.004512 Ca2+ + 0.05523 L-Tryptophan + 0.18 L-Phenylalanine + 0.134 L-Tyrosine + 3.1e-05 Malonyl-CoA + 9.8e-05 Succinyl-CoA + 0.08899 L-Cysteine + 0.000223 Tetrahydrofolate + 0.004512 Cl- + 0.4378 L-Leucine + 0.02481 dATP + 0.03327 Putrescine + 0.0921 L-Histidine + 0.000223 5-10-Methylenetetrahydrofolate + 0.2148 L-Proline + 0.2342 L-Asparagine + 0.003008 Co2+ + 0.4119 L-Valine + 0.2465 L-Threonine + 0.000223 10-Formyltetrahydrofolate + 0.000223 Chorismate + 0.000223 Riboflavin + 0.02561 dGTP + 0.007519 Mg + 0.006744 Spermidine + 0.2823 L-Isoleucine + 0.000223 5-Methyltetrahydrofolate + 0.02561 dCTP + 0.02481 TTP + 0.000223 Siroheme + 5.5e-05 Bactoprenyl diphosphate + 0.006767 Fe2+ + 0.006767 fe3 + 0.001345 two linked disacharide tripeptide murein units (uncrosslinked, middle of chain) + 0.000605 two disacharide linked murein units, tripeptide crosslinked tetrapeptide (A2pm->D-ala) (middle of chain) + 0.005381 two linked disacharide tetrapeptide murein units (uncrosslinked, middle of chain) + 0.005448 two disacharide linked murein units, tetrapeptide corsslinked tetrapeptide (A2pm->D-ala) (middle of chain) + 0.000673 three disacharide linked murein units (tetrapeptide crosslinked tetrapeptide (A2pm->D-ala) & tetrapeptide corsslinked tetrapeptide (A2pm->D-ala)) (middle of chain) => 59.81 ADP + 58.8062 Phosphate + 0.7498 PPi + 59.81 H+ + Biomass